One subsystem of KBase model GCF_000011245.1, a genome-scale metabolic model of Oceanobacillus iheyensis HTE831: 12 reactions and 9 genes.
The model file names no subsystems; reactions are grouped by the subsystem or pathway that their identifiers have in BiGG, VMH, KEGG or MetaCyc, so a group may be only a fragment of its pathway.

reaction | equation | compartment | EC | gene rule | PMID
Nicotinamide ribonucleotide phosphohydrolase | H2O + Nicotinamide ribonucleotide -> Phosphate + N-Ribosylnicotinamide | cytosol | 3.1.3.5 | OB_RS02720 and OB_RS03215 | -
N-Ribosylnicotinamide:orthophosphate ribosyltransferase | Phosphate + N-Ribosylnicotinamide <-> H+ + Nicotinamide + Ribose 1-phosphate | cytosol | 2.4.2.1 | (OB_RS12055 and OB_RS09490) or OB_RS09490 | -
Nicotinamide amidohydrolase | H2O + Nicotinamide -> NH3 + Niacin | cytosol | 3.5.1.19, 3.5.1.4 | OB_RS03045 | -
Nicotinate D-ribonucleoside:orthophosphate ribosyltransferase | Phosphate + Nicotinate D-ribonucleoside <-> H+ + Niacin + Ribose 1-phosphate | cytosol | 2.4.2.1 | OB_RS12055 and OB_RS09490 | -
Nicotinate D-ribonucleotide:diphosphate phosphoribosyltransferase | PPi + Nicotinate ribonucleotide <-> PRPP + Niacin | cytosol | 2.4.2.11 | OB_RS02155 | -
Nicotinate-nucleotide:pyrophosphate phosphoribosyltransferase (carboxylating) | H+ + PRPP + Quinolinate -> CO2 + PPi + Nicotinate ribonucleotide | cytosol | 2.4.2.19 | - | -
Nicotinate D-ribonucleotide phosphohydrolase | H2O + Nicotinate ribonucleotide -> Phosphate + Nicotinate D-ribonucleoside | cytosol | 3.1.3.5 | OB_RS02720 and OB_RS03215 | -
ATP:nicotinamide-nucleotide adenylyltransferase | ATP + Nicotinate ribonucleotide <-> PPi + Deamido-NAD | cytosol | 2.7.7.1, 2.7.7.18 | OB_RS10230 | -
deamido-NAD+:ammonia ligase (AMP-forming) | ATP + NH3 + Deamido-NAD -> NAD + PPi + AMP + 2 H+ | cytosol | 6.3.1.5, 6.3.5.1 | OB_RS02160 | -
ATP:NAD+ 2'-phosphotransferase | ATP + NAD <-> NADP + ADP + H+ | cytosol | 2.7.1.23 | OB_RS06405 | -
L-aspartate:NADP+ oxidoreductase (deaminating) | NADP + L-Aspartate -> NADPH + 2 H+ + Iminoaspartate | cytosol | 1.4.1.21 | - | -
glycerone phosphate:iminosuccinate alkyltransferase (cyclizing) | Glycerone-phosphate + Iminoaspartate -> 2 H2O + Phosphate + Quinolinate | cytosol | 2.5.1.72 | - | -

Subsystem: Nicotinate and nicotinamide metabolism